A KEGG organism pathway
Organism: Aquiluna sp. KACHI24 (Prokaryotes > Bacteria > Actinomycetota > Aquiluna)
The steps and any description are KEGG's general ones. This genome's genes are matched to them by orthology.
Only part of this genome's gene assignments is listed here.

## Reactions
Acetyl-[acyl-carrier protein] + Malonyl-[acyl-carrier protein] => Acetoacetyl-[acp]. Acetyl-[acyl-carrier protein] + Malonyl-[acyl-carrier protein] <=> Acetoacetyl-[acp] + CO2 + Acyl-carrier protein (R04355, EC 2.3.1.179). Catalysed by 3-oxoacyl-[acyl-carrier-protein] synthase II: AKACHI_07170.
Butyryl-[acp] + Malonyl-[acyl-carrier protein] => 3-Oxohexanoyl-[acp]. Butyryl-[acp] + Malonyl-[acyl-carrier protein] <=> 3-Oxohexanoyl-[acp] + CO2 + Acyl-carrier protein (R04952, EC 2.3.1.179). Catalysed by 3-oxoacyl-[acyl-carrier-protein] synthase II: AKACHI_07170.
Hexanoyl-[acp] + Malonyl-[acyl-carrier protein] => 3-Oxooctanoyl-[acp]. Hexanoyl-[acp] + Malonyl-[acyl-carrier protein] <=> 3-Oxooctanoyl-[acp] + CO2 + Acyl-carrier protein (R04957, EC 2.3.1.179). Catalysed by 3-oxoacyl-[acyl-carrier-protein] synthase II: AKACHI_07170.
Octanoyl-[acp] + Malonyl-[acyl-carrier protein] => 3-Oxodecanoyl-[acp]. Octanoyl-[acp] + Malonyl-[acyl-carrier protein] <=> 3-Oxodecanoyl-[acp] + CO2 + Acyl-carrier protein (R04960, EC 2.3.1.179). Catalysed by 3-oxoacyl-[acyl-carrier-protein] synthase II: AKACHI_07170.
Decanoyl-[acp] + Malonyl-[acyl-carrier protein] => 3-Oxododecanoyl-[acp]. Decanoyl-[acp] + Malonyl-[acyl-carrier protein] <=> 3-Oxododecanoyl-[acp] + CO2 + Acyl-carrier protein (R04963, EC 2.3.1.179). Catalysed by 3-oxoacyl-[acyl-carrier-protein] synthase II: AKACHI_07170.
Dodecanoyl-[acyl-carrier protein] + Malonyl-[acyl-carrier protein] => 3-Oxotetradecanoyl-[acp]. Dodecanoyl-[acyl-carrier protein] + Malonyl-[acyl-carrier protein] <=> 3-Oxotetradecanoyl-[acp] + CO2 + Acyl-carrier protein (R04726, EC 2.3.1.179). Catalysed by 3-oxoacyl-[acyl-carrier-protein] synthase II: AKACHI_07170.
Tetradecanoyl-[acp] + Malonyl-[acyl-carrier protein] => 3-Oxohexadecanoyl-[acp]. Tetradecanoyl-[acp] + Malonyl-[acyl-carrier protein] <=> 3-Oxohexadecanoyl-[acp] + CO2 + Acyl-carrier protein (R04968, EC 2.3.1.179). Catalysed by 3-oxoacyl-[acyl-carrier-protein] synthase II: AKACHI_07170.
Hexadecanoic acid => Palmitoyl-CoA. ATP + Hexadecanoic acid + CoA <=> AMP + Palmitoyl-CoA + Diphosphate (R01280, EC 6.2.1.3). Catalysed by long-chain-fatty-acid---CoA ligase: AKACHI_05020.
Hexadecanoyl-[acp] => 3-Oxostearoyl-[acp]. Hexadecanoyl-[acp] + Malonyl-[acyl-carrier protein] <=> 3-Oxostearoyl-[acp] + Acyl-carrier protein + CO2 (R07762, EC 2.3.1.179). Catalysed by 3-oxoacyl-[acyl-carrier-protein] synthase II: AKACHI_07170.

This pathway is Fatty acid metabolism - Aquiluna sp. KACHI24.
KEGG pathway aqk01212
Class: Pathway map

## Modules complete in this genome
beta-Oxidation, acyl-CoA synthesis (M00086)
